Galactose metabolism in Escherichia coli MP021017 3
Subsystem of AGORA2 Escherichia coli MP021017 3, a genome-scale metabolic model of Escherichia coli MP021017 3, version 2.01. It holds 12 reactions and 19 genes.

1. 2-dehydro-3-deoxy-6-phosphogalactonate aldolase (DDPGALA), EC 4.1.2.21
   2-Dehydro-3-deoxy-D-galactonate 6-phosphate <=> Glyceraldehyde 3-phosphate + Pyruvate  (cytosol)
   Genes: ECMP0210173_RS22070 or ECMP0210173_RS18540
   MetaNetX MNXR55208

2. Tagatose-bisphosphate aldolase (TGBPA), EC 4.1.2.40
   D-Tagatose 1,6-biphosphate <=> Dihydroxyacetone phosphate + Glyceraldehyde 3-phosphate  (cytosol)
   Genes: ECMP0210173_RS18935
   MetaNetX MNXR51075

3. galactose-6-phosphate isomerase (GAL6PI), EC 5.3.1.26
   6-Phospho-D-galactose <=> D-Tagatose 6-phosphate  (cytosol)
   Genes: ECMP0210173_RS01640 or WP_001408194.1
   MetaNetX MNXR55526

4. galactonate dehydratase (GALCTND), EC 4.2.1.6
   D-Galactonate => 2-Dehydro-3-deoxy-D-galactonate + H2O  (cytosol)
   Genes: ECMP0210173_RS22065 or ECMP0210173_RS22065
   MetaNetX MNXR2500

5. 3-Ketolactose galactohydrolase (KLGH)
   3-Ketolactose + H2O <=> 3-Keto-beta-D-galactose + beta D-glucose  (cytosol)
   Genes: ECMP0210173_RS02775

6. b-galactosidase (LACZ), EC 3.2.1.23
   H2O + Lactose => D-Galactose + D-glucose  (cytosol)
   Genes: ECMP0210173_RS02775 or ECMP0210173_RS02775
   MetaNetX MNXR93705

7. Galactokinase (GALK), EC 2.7.1.6
   ATP + D-Galactose => ADP + D-galactopyranose 1-phosphate + H+  (cytosol)
   Genes: WP_001488576.1 or ECMP0210173_RS04710
   MetaNetX MNXR32659

8. Galactose-1-Phosphate Uridylyltransferase (GALT), EC 2.7.7.10, 2.7.7.64
   D-galactopyranose 1-phosphate + H+ + UTP <=> Diphosphate + UDP-D-galactose(2-)  (cytosol)
   Genes: ECMP0210173_RS04715 or WP_000191497.1
   Rhea 14212; KEGG R00502; MetaNetX MNXR100014

9. UDPglucose 4-Epimerase (UDPG4E), EC 5.1.3.2
   UDPglucose <=> UDP-D-galactose(2-)  (cytosol)
   Genes: ECMP0210173_RS12410 or ECMP0210173_RS04720 or WP_001265438.1
   KEGG R00291; MetaNetX MNXR105057

10. UDPglucose-Hexose-1-Phosphate Uridylyltransferase (UGLT), EC 2.7.7.12
   D-galactopyranose 1-phosphate + UDPglucose <=> D-Glucose 1-phosphate + UDP-D-galactose(2-)  (cytosol)
   KEGG R00955; MetaNetX MNXR105090

11. UTP-Glucose-1-Phosphate Uridylyltransferase (GALU), EC 2.7.7.9
   D-Glucose 1-phosphate + H+ + UTP <=> Diphosphate + UDPglucose  (cytosol)
   Genes: ECMP0210173_RS12475 or ECMP0210173_RS07620 or WP_000718995.1 or WP_000183060.1
   MetaNetX MNXR69105

12. 1,4-Lactone hydroxyacylhydrolase (LHAH)
   1,4-Lactone + H2O <=> 4-Hydroxyacid + H+  (cytosol)
   Genes: WP_001689306.1

Genes: ECMP0210173_RS22070, ECMP0210173_RS18540, ECMP0210173_RS01640, WP_001408194.1, ECMP0210173_RS22065, WP_001488576.1, ECMP0210173_RS04710, ECMP0210173_RS04715, WP_000191497.1, ECMP0210173_RS12475, ECMP0210173_RS07620, WP_000718995.1, WP_000183060.1, ECMP0210173_RS02775, WP_001689306.1, ECMP0210173_RS18935, ECMP0210173_RS12410, ECMP0210173_RS04720, WP_001265438.1